One subsystem of Path2Models BMID000000142674, a genome-scale metabolic model of Acinetobacter baumannii TYTH-1: 8 reactions and 12 genes.
The model assigns no subsystems; reactions are grouped by the KEGG pathway of their KEGG reaction, so a group may be only a fragment of its pathway. Arrows are two-way because the pipeline did not curate directions.

reaction | equation | compartment | EC | gene rule | PMID
(S)-3-Hydroxybutanoyl-CoA hydro-lyase | H2O + crotonoyl-CoA(4-) <=> (S)-3-hydroxybutanoyl-CoA(4-) | intracellular | 4.2.1.-, 4.2.1.116, 4.2.1.17, 4.2.1.55 | M3Q_1702 or M3Q_3339 or M3Q_339 or M3Q_566 | -
4-Nitrophenyl phosphate phosphohydrolase | H2O + 4-nitrophenyl phosphate <=> H(+) + 4-nitrophenolate + phosphate | intracellular | 3.1.3.1, 3.1.3.2, 3.1.3.41 | M3Q_3151 | -
Acylamide aminohydrolase | H2O + benzamide <=> NH4(+) + benzoate | intracellular | 3.5.1.13, 3.5.1.4, 3.5.5.1 | M3Q_2324 | -
Anthranilate,NADH:oxygen oxidoreductase (1,2-hydroxylating, deaminating, decarboxylating) | 3 H(+) + NADH(2-) + anthranilate + dioxygen <=> CO(2) + NH4(+) + catechol + NAD(+) | intracellular | 1.14.12.1 | M3Q_1244 or M3Q_2136 or M3Q_2137 or M3Q_2138 | -
Anthranilate,NADPH:oxygen oxidoreductase (1,2-hydroxylating, deaminating, decarboxylating) | 3 H(+) + anthranilate + dioxygen + NADPH <=> CO(2) + NH4(+) + catechol + NADP(+) | intracellular | 1.14.12.1 | M3Q_1244 or M3Q_2136 or M3Q_2137 or M3Q_2138 | -
vanillate:oxygen oxidoreductase (demethylating) | H2O + 3,4-dihydroxybenzoate + formaldehyde + NAD(+) <=> H(+) + NADH(2-) + dioxygen + vanillate | intracellular | 1.14.13.82 | M3Q_2317 or M3Q_234 | -
R07668 | H(+) + cob(I)alamin + vanillate <=> 3,4-dihydroxybenzoate + Methylcobalamin | intracellular | 2.1.1.- | M3Q_2317 or M3Q_234 | -
RXN-2.c | 3,4-dihydroxybenzoate + 5-methyltetrahydrofolate(2-) <=> (6S)-5,6,7,8-tetrahydrofolate + vanillate | intracellular | 2.1.1.- | M3Q_2317 or M3Q_234 | -

Subsystem: Aminobenzoate degradation